One subsystem of Path2Models BMID000000141440, a genome-scale metabolic model of Archaeoglobus profundus (strain DSM 5631 / JCM 9629 / NBRC 100127 / Av18): 6 reactions and 9 genes.
The model assigns no subsystems; reactions are grouped by the KEGG pathway of their KEGG reaction, so a group may be only a fragment of its pathway. Arrows are two-way because the pipeline did not curate directions.

reaction | equation | compartment | EC | gene rule | PMID
GTP 8,9-lyase (cyclic pyranopterin monophosphate-forming) | H2O + GTP <=> diphosphate(3-) + cyclic pyranopterin monophosphate hydrate | intracellular | 4.1.99.18 | moaC [Arcpr_0294] or moaA [Arcpr_0544] | -
R09395 | cyclic pyranopterin monophosphate hydrate + 2 a sulfur acceptor <=> Molybdopterin | intracellular | - | ARCPR_RS01420 [Arcpr_0284] or ARCPR_RS06130 [Arcpr_1225] | -
2-amino-4-hydroxy-6-hydroxymethyl-7,8-dihydropteridine-diphosphate:4-aminobenzoate 2-amino-4-hydroxydihydropteridine-6-methenyltransferase | 2-Amino-4-hydroxy-6-hydroxymethyl-7,8-dihydropteridine diphosphate + 4-aminobenzoate <=> diphosphate(3-) + 7,8-dihydropteroate | intracellular | 2.5.1.15 | MetaCyc_GJI1_372_MONOMER | -
7-carboxy-7-carbaguanine:ammonia ligase (ADP-forming) | H(+) + H2O + 7-cyano-7-deazaguanine + ADP + phosphate <=> NH4(+) + ATP + 7-carboxy-7-deazaguanine | intracellular | 6.3.4.20 | queC [Arcpr_0465] | -
4-amino-4-deoxychorismate pyruvate-lyase | H(+) + pyruvate + 4-aminobenzoate <=> 4-amino-4-deoxychorismate(1-) | intracellular | 4.1.3.38 | MetaCyc_GJI1_282_MONOMER | -
chorismate:L-glutamine aminotransferase | chorismate(2-) + L-glutamine zwitterion <=> 4-amino-4-deoxychorismate(1-) + L-glutamate | intracellular | 2.6.1.85 | MetaCyc_GJI1_216_MONOMER or MetaCyc_GJI1_1827_MONOMER | -

Genes: moaC, moaA, ARCPR_RS01420, ARCPR_RS06130, queC, MetaCyc_GJI1_282_MONOMER, MetaCyc_GJI1_372_MONOMER, MetaCyc_GJI1_216_MONOMER, MetaCyc_GJI1_1827_MONOMER

Subsystem: Folate biosynthesis